Cholesterol metabolism in Clostridium botulinum F str 230613
Subsystem of AGORA2 Clostridium botulinum F str 230613, a genome-scale metabolic model of Clostridium botulinum F str 230613, version 2.01. It holds 4 reactions and 4 genes.

1. Dimethylallyltranstransferase (DMATT), EC 2.5.1.1
   Dimethylallyl diphosphate + Isopentenyl diphosphate => Geranyl diphosphate + Diphosphate  (cytosol)
   Genes: (g.3249.peg.1244) and (g.3249.peg.1244) and (g.3249.peg.1244)

2. Geranyltranstransferase (GRTT), EC 2.5.1.10
   Geranyl diphosphate + Isopentenyl diphosphate => Farnesyl diphosphate + Diphosphate  (cytosol)
   Genes: ((g.3249.peg.1244) and (g.3249.peg.1244) and (g.3249.peg.1244)) or ((g.3249.peg.1244))

3. Farnesyltranstransferase (FRTT), EC 2.5.1.29
   Farnesyl diphosphate + Isopentenyl diphosphate => 2-trans,6-trans,10-trans-geranylgeranyl diphosphate(3-) + Diphosphate  (cytosol)
   Genes: ((g.3249.peg.1244)) or ((g.3249.peg.3557))

4. Farnesyltranstransferase (Trans, Trans, Cis-Geranylgeranyl Diphosphate-Generating) (FT), EC 2.5.1.-
   Farnesyl diphosphate + Isopentenyl diphosphate => Diphosphate + trans,trans,cis-Geranylgeranyl diphosphate  (cytosol)
   Genes: g.3249.peg.250 or g.3249.peg.1876